Cardiolipin Biosynthesis CL(14:0/14:0/14:1(11Z)/24:1(11Z)) (PW008099)

Organism: Saccharomyces cerevisiae S288C
Source: YMDB

Proteins:
Probable 1-acyl-sn-glycerol-3-phosphate acyltransferase (SLC1, YDL052C, P33333); Glycerol-3-phosphate O-acyltransferase 1 (GPT1, YBL011W, P32784); Glycerol-3-phosphate O-acyltransferase 2 (GPT2, YKR067W, P36148); Lysophospholipid acyltransferase (ALE1, YOR175C, Q08548); CDP-diacylglycerol--glycerol-3-phosphate 3-phosphatidyltransferase (PGS1, YCL004W, P25578); Phosphatidate cytidylyltransferase (CDS1, YBR029C, P38221); Cardiolipin synthase (CRD1, YDL142C, Q07560); Lipase 5 (TGL5, YOR081C, Q12043); Lipase 4 (TGL4, YKR089C, P36165); Phosphatidylglycerophosphatase GEP4, mitochondrial (GEP4, YHR100C, P38812); Taz1p (N1NWI7); Cld1p (N1P9W4); Mitochondrial distribution and morphology protein 35 (MDM35, YKL053C-A, O60200); Mitochondrial distribution and morphology protein 10 (MDM10, YAL010C, P18409); Maintenance of mitochondrial morphology protein 1 (MMM1, YLL006W, P41800); Mitochondrial distribution and morphology protein 34 (MDM34, YGL219C, P53083); Phosphatidate cytidylyltransferase, mitochondrial (TAM41, YGR046W, P53230); Protein UPS1, mitochondrial (UPS1, YLR193C, Q05776); Lysophosphatidic acid:oleoyl-CoA acyltransferase 1 (LOA1, YPR139C, Q06508); Mitochondrial distribution and morphology protein 12 (MDM12, YOL009C, Q92328)

Metabolites:
Coenzyme A; Glycerol 3-phosphate; Pyrophosphate; LPA(16:0/0:0); Cytidine triphosphate; Palmityl-CoA; Dihydroxyacetone phosphate; Cytidine monophosphate; NADPH; NADP; hexadec-2-enoyl-CoA; palmitoyl-CoA; hydron; water; phosphate; PA(16:0/16:1(9Z)); CL(14:0/14:0/14:1(11Z)/24:1(11Z)); 1-MLCL(0:0/16:0/16:0/16:0); 2-MLCL(16:0/16:0/16:0/0:0); CDP-DG(14:0/14:0); CDP-DG(14:1(11Z)/24:1(11Z)); PA(14:0/14:0); PG(14:0/14:0); Glycerone phosphate; PGP(14:0/14:0)

Reactions of these enzymes among the pathway's metabolites:
1. PA(14:0/14:0) + hydron + Cytidine triphosphate => Pyrophosphate + CDP-DG(14:0/14:0); enzyme: Phosphatidate cytidylyltransferase (CDS1), Phosphatidate cytidylyltransferase, mitochondrial (TAM41)
2. CDP-DG(14:0/14:0) + Glycerol 3-phosphate => PGP(14:0/14:0) + hydron + Cytidine monophosphate; enzyme: CDP-diacylglycerol--glycerol-3-phosphate 3-phosphatidyltransferase (PGS1)
3. PGP(14:0/14:0) + water => phosphate + PG(14:0/14:0); enzyme: Phosphatidylglycerophosphatase GEP4, mitochondrial (GEP4)
4. PG(14:0/14:0) + CDP-DG(14:1(11Z)/24:1(11Z)) => Cytidine monophosphate + Hydrogen Ion + CL(14:0/14:0/14:1(11Z)/24:1(11Z)); enzyme: Cardiolipin synthase (CRD1)
5. CL(14:0/14:0/14:1(11Z)/24:1(11Z)) => 1-MLCL(0:0/16:0/16:0/16:0); enzyme: Cld1p (N1P9W4)
6. 2-MLCL(16:0/16:0/16:0/0:0) => CL(14:0/14:0/14:1(11Z)/24:1(11Z)); enzyme: Taz1p (N1NWI7)